A KEGG organism pathway
Organism: Bacillus cereus G9842 (Prokaryotes > Bacteria > Bacilli > Bacillus)
Projected from a reference pathway through KEGG orthologs, so not all of it need apply to this organism.

## Reaction sequence 1
1. L-Glutamyl-tRNA(Glu) => (S)-4-Amino-5-oxopentanoate. L-Glutamyl-tRNA(Glu) + NADPH + H+ <=> (S)-4-Amino-5-oxopentanoate + tRNA(Glu) + NADP+ (R04109, EC 1.2.1.70). Catalysed by glutamyl-tRNA reductase: hemA (BCG9842_B0650).
2. (S)-4-Amino-5-oxopentanoate => 5-Aminolevulinate. 5-Aminolevulinate <=> (S)-4-Amino-5-oxopentanoate (R02272, EC 5.4.3.8). Catalysed by glutamate-1-semialdehyde 2,1-aminomutase: hemL1 (BCG9842_B4790), hemL2 (BCG9842_B0655).
3. 5-Aminolevulinate => Porphobilinogen. 2 5-Aminolevulinate <=> Porphobilinogen + 2 H2O (R00036, EC 4.2.1.24). Catalysed by porphobilinogen synthase: hemB (BCG9842_B0654).
4. Porphobilinogen => Hydroxymethylbilane. 4 Porphobilinogen + H2O <=> Hydroxymethylbilane + 4 Ammonia (R00084, EC 2.5.1.61). Catalysed by hydroxymethylbilane synthase: hemC (BCG9842_B0652).
5. Hydroxymethylbilane => Uroporphyrinogen III. Hydroxymethylbilane <=> Uroporphyrinogen III + H2O (R03165, EC 4.2.1.75). Catalysed by uroporphyrinogen-III synthase: hemD (BCG9842_B0653); uroporphyrinogen III methyltransferase / synthase: BCG9842_B3164.
6. Uroporphyrinogen III => Coproporphyrinogen III. Uroporphyrinogen III <=> Coproporphyrinogen III + 4 CO2 (R03197, EC 4.1.1.37). Catalysed by uroporphyrinogen decarboxylase: hemE (BCG9842_B4202).
7. Coproporphyrinogen III => Coproporphyrin III. Coproporphyrinogen III + 3 Oxygen <=> Coproporphyrin III + 3 Hydrogen peroxide (R04178, EC 1.3.3.15). Catalysed by protoporphyrinogen/coproporphyrinogen III oxidase: hemY2 (BCG9842_B2948), hemY1 (BCG9842_B4200).
8. Coproporphyrin III => Fe-coproporphyrin III. Fe-coproporphyrin III + 2 H+ <=> Coproporphyrin III + Fe2+ (R11329, EC 4.99.1.9). Catalysed by protoporphyrin/coproporphyrin ferrochelatase: hemH2 (BCG9842_B4133), hemH1 (BCG9842_B4201).
9. Fe-coproporphyrin III => Heme. Fe-coproporphyrin III + 2 Hydrogen peroxide <=> Heme + 2 CO2 + 4 H2O (R11522, EC 1.3.98.5). Catalysed by hydrogen peroxide-dependent heme synthase: BCG9842_B5440.

## Reaction sequence 2
1. L-Glutamyl-tRNA(Glu) => (S)-4-Amino-5-oxopentanoate. Reaction R04109 (hemA), as in step 1 of reaction sequence 1.
2. (S)-4-Amino-5-oxopentanoate => 5-Aminolevulinate. Reaction R02272 (hemL1, hemL2), as in step 2 of reaction sequence 1.
3. 5-Aminolevulinate => Porphobilinogen. Reaction R00036 (hemB), as in step 3 of reaction sequence 1.
4. Porphobilinogen => Hydroxymethylbilane. Reaction R00084 (hemC), as in step 4 of reaction sequence 1.
5. Hydroxymethylbilane => Uroporphyrinogen III. Reaction R03165 (hemD, BCG9842_B3164), as in step 5 of reaction sequence 1.
6. Uroporphyrinogen III => Precorrin 2. 2 S-Adenosyl-L-methionine + Uroporphyrinogen III <=> 2 S-Adenosyl-L-homocysteine + Precorrin 2 (R03194, EC 2.1.1.107). Catalysed by uroporphyrin-III C-methyltransferase: cysG (BCG9842_B3863); uroporphyrinogen III methyltransferase / synthase: BCG9842_B3164.
7. Precorrin 2 => Sirohydrochlorin. Precorrin 2 + NAD+ <=> Sirohydrochlorin + NADH + H+ (R03947, EC 1.3.1.76). Catalysed by precorrin-2 dehydrogenase: BCG9842_B3861, BCG9842_B3166.
8. Sirohydrochlorin => Siroheme. Siroheme + 2 H+ <=> Fe2+ + Sirohydrochlorin (R02864, EC 4.99.1.4). Catalysed by sirohydrochlorin ferrochelatase: BCG9842_B3862.

## Reaction sequence 3 (genes listed for only part of it)
1. L-Glutamate => L-Glutamyl-tRNA(Glu). Reaction R05578. No gene is listed for this step.
2. L-Glutamyl-tRNA(Glu) => (S)-4-Amino-5-oxopentanoate. Reaction R04109 (hemA), as in step 1 of reaction sequence 1.
3. (S)-4-Amino-5-oxopentanoate => 5-Aminolevulinate. Reaction R02272 (hemL1, hemL2), as in step 2 of reaction sequence 1.
4. 5-Aminolevulinate => Porphobilinogen. Reaction R00036 (hemB), as in step 3 of reaction sequence 1.
5. Porphobilinogen => Hydroxymethylbilane. Reaction R00084 (hemC), as in step 4 of reaction sequence 1.
6. Hydroxymethylbilane => Uroporphyrinogen III. Reaction R03165 (hemD, BCG9842_B3164), as in step 5 of reaction sequence 1.
7. Uroporphyrinogen III => Coproporphyrinogen III. Reaction R03197 (hemE), as in step 6 of reaction sequence 1.
8. Coproporphyrinogen III => Protoporphyrinogen IX. Coproporphyrinogen III + 2 S-Adenosyl-L-methionine <=> Protoporphyrinogen IX + 2 CO2 + 2 L-Methionine + 2 5'-Deoxyadenosine (R06895, EC 1.3.98.3). Catalysed by oxygen-independent coproporphyrinogen III oxidase: BCG9842_B4404, hemN (BCG9842_B0800).
9. Protoporphyrinogen IX => Protoporphyrin. Protoporphyrinogen IX + 3 Oxygen <=> Protoporphyrin + 3 Hydrogen peroxide (R03222, EC 1.3.3.4). Catalysed by protoporphyrinogen/coproporphyrinogen III oxidase: hemY2, hemY1.
10. Protoporphyrin => Heme. Protoporphyrin + Fe2+ <=> Heme + 2 H+ (R00310, EC 4.98.1.1). Catalysed by protoporphyrin/coproporphyrin ferrochelatase: hemH2, hemH1.

## Further reactions
  Cob(II)yrinate a,c diamide => Adenosyl cobyrinate a,c diamide. 2 ATP + 2 Cob(II)yrinate a,c diamide + [Reduced NADPH---hemoprotein reductase] <=> 2 Triphosphate + 2 Adenosyl cobyrinate a,c diamide + [Oxidized NADPH---hemoprotein reductase] (R12184, EC 2.5.1.17). Catalysed by cob(I)alamin adenosyltransferase: BCG9842_B3812.
  Dimethylbenzimidazole => N1-(5-Phospho-alpha-D-ribosyl)-5,6-dimethylbenzimidazole. Nicotinate D-ribonucleotide + Dimethylbenzimidazole <=> Nicotinate + N1-(5-Phospho-alpha-D-ribosyl)-5,6-dimethylbenzimidazole + H+ (R04148, EC 2.4.2.21). Catalysed by nicotinate-nucleotide--dimethylbenzimidazole phosphoribosyltransferase: BCG9842_B3399.
  Cob(I)yrinate a,c diamide => Adenosyl cobyrinate a,c diamide. Cob(I)yrinate a,c diamide + ATP <=> Adenosyl cobyrinate a,c diamide + Triphosphate (R05220, EC 2.5.1.17). Catalysed by cob(I)alamin adenosyltransferase: BCG9842_B3812.
  Uroporphyrinogen I => Coproporphyrinogen I. Uroporphyrinogen I <=> Coproporphyrinogen I + 4 CO2 (R04972, EC 4.1.1.37). Catalysed by uroporphyrinogen decarboxylase: hemE.
  Fe2+ => Fe3+. Oxygen + 4 Fe2+ + 4 H+ <=> 4 Fe3+ + 2 H2O (R00078, EC 1.16.3.1). Catalysed by bacterioferritin: BCG9842_B4269.
  Heme => Heme O. Heme + H2O + trans,trans-Farnesyl diphosphate <=> Heme O + Diphosphate (R07411, EC 2.5.1.141). Catalysed by heme o synthase: BCG9842_B1192.
  Heme O => Heme A. Heme O + H2O + 2 Acceptor <=> Heme A + 2 Reduced acceptor (R07412, EC 1.17.99.9). Catalysed by heme a synthase: ctaA (BCG9842_B1191).
  Heme => 5-Oxo-delta-bilirubin + Fe2+. Heme + 5 Reduced acceptor + 4 Oxygen <=> 5-Oxo-delta-bilirubin + Fe2+ + Formaldehyde + 5 Acceptor + 4 H2O (R10468, EC 1.14.99.48). Catalysed by heme oxygenase (staphylobilin-producing): isdG (BCG9842_B0586), BCG9842_B2256.
  Cob(I)alamin => Cobamide coenzyme. ATP + Cob(I)alamin <=> Triphosphate + Cobamide coenzyme (R01492, EC 2.5.1.17). Catalysed by cob(I)alamin adenosyltransferase: BCG9842_B3812.
  Cobinamide => Adenosyl cobinamide. ATP + Cobinamide <=> Triphosphate + Adenosyl cobinamide (R07268, EC 2.5.1.17). Catalysed by cob(I)alamin adenosyltransferase: BCG9842_B3812.

Name of this pathway: Porphyrin metabolism - Bacillus cereus G9842
KEGG pathway bcg00860
Class: Metabolism > Metabolism of cofactors and vitamins

Porphyrins are a group of chemical compounds with the backbone ring structure consisting of four linked pyrrole units. Metal complexes of porphyrins, as well as those of corrinoids with the one-carbon shorter ring structure, play important biological roles. They include iron-containing heme, magnesium-containing chlorophyll, nickel-containing coenzyme F430 and cobalt-containing cobamide (such as vitamin B12 coenzyme) as shown in this map.

## Modules complete in this genome
  Siroheme biosynthesis, glutamyl-tRNA => siroheme (M00846)
  Heme biosynthesis, bacteria, glutamyl-tRNA => coproporphyrin III => heme (M00926)
